One subsystem of model_rhoda_gf2 (baliga-lab/3H11_R12_SynCom), a genome-scale metabolic model of an organism or community that the file does not name: 10 reactions and 5 genes.
The model file names no subsystems; reactions are grouped by the subsystem or pathway that their identifiers have in BiGG, VMH, KEGG or MetaCyc, so a group may be only a fragment of its pathway.

1. D-ribulose 5-phosphate formate-lyase (L-3,4-dihydroxybutan-2-one 4-phosphate-forming), EC 4.1.99.12
   D-Ribulose5-phosphate → Formate + H+ + 3-4-dihydroxy-2-butanone4-phosphate  (cytosol)
   Genes: FW510-R12_contig_1_1081

2. 5-amino-6-(D-ribitylamino)uracil butanedionetransferase, EC 2.5.1.78
   4--1-D-Ribitylamino-5-aminouracil + 3-4-dihydroxy-2-butanone4-phosphate → 2 H2O + Phosphate + H+ + 6-7-Dimethyl-8--1-D-ribityllumazine  (cytosol)
   Genes: FW510-R12_contig_1_1084

3. 6,7-Dimethyl-8-(1-D-ribityl)lumazine:6,7-dimethyl-8-(1-D-ribityl)lumazine 2,3-butanediyltransferase, EC 2.5.1.9
   H+ + 2 6-7-Dimethyl-8--1-D-ribityllumazine → Riboflavin + 4--1-D-Ribitylamino-5-aminouracil  (cytosol)
   Genes: FW510-R12_contig_1_1080

4. ATP:riboflavin 5'-phosphotransferase, EC 2.7.1.26
   ATP + Riboflavin ⇌ ADP + FMN + H+  (cytosol)
   Genes: FW510-R12_contig_1_1528

5. ATP:FMN adenylyltransferase, EC 2.7.7.2
   ATP + FMN → PPi + FAD  (cytosol)
   Genes: FW510-R12_contig_1_1528

6. GTP 7,8-8,9-dihydrolase (diphosphate-forming), EC 3.5.4.25
   3 H2O + GTP → PPi + Formate + 3 H+ + 2,5-Diamino-6-(5'-phosphoribosylamino)-4-pyrimidineone  (cytosol)
   Genes: FW510-R12_contig_1_1081

7. 2,5-Diamino-6-hydroxy-4-(5-phosphoribosylamino)-pyrimidine 2-aminohydrolase, EC 3.5.4.26
   H2O + H+ + 2,5-Diamino-6-(5'-phosphoribosylamino)-4-pyrimidineone → NH3 + 5-Amino-6--5-phosphoribosylaminouracil  (cytosol)
   Genes: FW510-R12_contig_1_1079

8. 5-amino-6-(5-phosphoribitylamino)uracil:NADP+ 1'-oxidoreductase, EC 1.1.1.193
   NADP + 5-Amino-6--5-phosphoribitylaminouracil ⇌ NADPH + H+ + 5-Amino-6--5-phosphoribosylaminouracil  (cytosol)
   Genes: FW510-R12_contig_1_1079

9. 2,5-diamino-6-ribitylamino-4(3H)-pyrimidinone 5'-phosphate deaminase, EC 3.5.4.-
   H2O + H+ + 2,5-diamino-6-ribitylamino-4(3H)-pyrimidinone 5'-phosphate → NH3 + 5-Amino-6--5-phosphoribitylaminouracil  (cytosol)
   Genes: FW510-R12_contig_1_1079

10. pyrimidine phosphatase, EC 3.1.3.-, 3.1.3.104
   H2O + 5-Amino-6--5-phosphoribitylaminouracil → Phosphate + 4--1-D-Ribitylamino-5-aminouracil  (cytosol)

Genes: FW510-R12_contig_1_1081, FW510-R12_contig_1_1528, FW510-R12_contig_1_1084, FW510-R12_contig_1_1080, FW510-R12_contig_1_1079

Subsystem: Riboflavin metabolism